Riboflavin metabolism in an organism or community that the file does not name
Subsystem of Pseudomonas_E_sp__S8_bc07__testmultiplegenomes_RAST_fbamodel_SEED_model (TheMEMOLab/SalmonMicrobialGenomeAtlas_SMGA), a genome-scale metabolic model of an organism or community that the file does not name. It holds 9 reactions and 8 genes.
The model file names no subsystems; reactions are grouped by the subsystem or pathway that their identifiers have in BiGG, VMH, KEGG or MetaCyc, so a group may be only a fragment of its pathway.

1. D ribulose 5 phosphate formate lyase L 3 4 dihydroxybutan 2 one 4 phosphate forming (rxn05040_c0), EC 4.1.99.12
   D-Ribulose5-phosphate => Formate + H+ + 3-4-dihydroxy-2-butanone4-phosphate  (cytosol_0)
   Genes: Pseudomonas_E_sp._S8_bc07__testmultiplegenomes.RAST.CDS.1719 or Pseudomonas_E_sp._S8_bc07__testmultiplegenomes.RAST.CDS.5311 or Pseudomonas_E_sp._S8_bc07__testmultiplegenomes.RAST.CDS.1718

2. 5 amino 6 D ribitylaminouracil butanedionetransferase (rxn03080_c0), EC 2.5.1.78
   4--1-D-Ribitylamino-5-aminouracil + 3-4-dihydroxy-2-butanone4-phosphate => 2 H2O + Phosphate + H+ + 6-7-Dimethyl-8--1-D-ribityllumazine  (cytosol_0)
   Genes: Pseudomonas_E_sp._S8_bc07__testmultiplegenomes.RAST.CDS.5312

3. 6 7 Dimethyl 8 1 D ribityllumazine 6 7 dimethyl 8 1 D ribityllumazine 2 3 butanediyltransferase (rxn00048_c0), EC 2.5.1.9
   H+ + 2 6-7-Dimethyl-8--1-D-ribityllumazine => Riboflavin + 4--1-D-Ribitylamino-5-aminouracil  (cytosol_0)
   Genes: Pseudomonas_E_sp._S8_bc07__testmultiplegenomes.RAST.CDS.5310

4. ATP:riboflavin 5'-phosphotransferase (rxn00392_c0), EC 2.7.1.26
   ATP + Riboflavin <=> ADP + FMN + H+  (cytosol_0)
   Genes: Pseudomonas_E_sp._S8_bc07__testmultiplegenomes.RAST.CDS.5499

5. ATP:FMN adenylyltransferase (rxn00122_c0), EC 2.7.7.2
   ATP + FMN => PPi + FAD  (cytosol_0)
   Genes: Pseudomonas_E_sp._S8_bc07__testmultiplegenomes.RAST.CDS.5499

6. GTP 7 8 8 9 dihydrolase diphosphate forming (rxn00300_c0), EC 3.5.4.25
   3 H2O + GTP => PPi + Formate + 3 H+ + 2,5-Diamino-6-(5'-phosphoribosylamino)-4-pyrimidineone  (cytosol_0)
   Genes: Pseudomonas_E_sp._S8_bc07__testmultiplegenomes.RAST.CDS.1718 or Pseudomonas_E_sp._S8_bc07__testmultiplegenomes.RAST.CDS.5311 or Pseudomonas_E_sp._S8_bc07__testmultiplegenomes.RAST.CDS.1719 or Pseudomonas_E_sp._S8_bc07__testmultiplegenomes.RAST.CDS.5317

7. 2 5 Diamino 6 hydroxy 4 5 phosphoribosylamino pyrimidine 2 aminohydrolase (rxn02475_c0), EC 3.5.4.26
   H2O + H+ + 2,5-Diamino-6-(5'-phosphoribosylamino)-4-pyrimidineone => NH3 + 5-Amino-6--5-phosphoribosylaminouracil  (cytosol_0)
   Genes: Pseudomonas_E_sp._S8_bc07__testmultiplegenomes.RAST.CDS.5309

8. 5-amino-6-(5-phosphoribitylamino)uracil:NADP+ 1'-oxidoreductase (rxn02474_c0), EC 1.1.1.193
   NADP + 5-Amino-6--5-phosphoribitylaminouracil <=> NADPH + H+ + 5-Amino-6--5-phosphoribosylaminouracil  (cytosol_0)
   Genes: Pseudomonas_E_sp._S8_bc07__testmultiplegenomes.RAST.CDS.5309

9. 2,5-diamino-6-ribitylamino-4(3H)-pyrimidinone 5'-phosphate deaminase (rxn10506_c0), EC 3.5.4.-
   H2O + H+ + 2,5-diamino-6-ribitylamino-4(3H)-pyrimidinone 5'-phosphate => NH3 + 5-Amino-6--5-phosphoribitylaminouracil  (cytosol_0)
   Genes: Pseudomonas_E_sp._S8_bc07__testmultiplegenomes.RAST.CDS.5309

Genes: Pseudomonas_E_sp._S8_bc07__testmultiplegenomes.RAST.CDS.1719, Pseudomonas_E_sp._S8_bc07__testmultiplegenomes.RAST.CDS.5311, Pseudomonas_E_sp._S8_bc07__testmultiplegenomes.RAST.CDS.1718, Pseudomonas_E_sp._S8_bc07__testmultiplegenomes.RAST.CDS.5499, Pseudomonas_E_sp._S8_bc07__testmultiplegenomes.RAST.CDS.5317, Pseudomonas_E_sp._S8_bc07__testmultiplegenomes.RAST.CDS.5312, Pseudomonas_E_sp._S8_bc07__testmultiplegenomes.RAST.CDS.5310, Pseudomonas_E_sp._S8_bc07__testmultiplegenomes.RAST.CDS.5309